Pentose and glucuronate interconversions in Eubacterium eligens (strain ATCC 27750 / VPI C15-48)
Subsystem of Path2Models BMID000000141288, a genome-scale metabolic model of Eubacterium eligens (strain ATCC 27750 / VPI C15-48). It holds 15 reactions and 21 genes.
The model assigns no subsystems; reactions are grouped by the KEGG pathway of their KEGG reaction, so a group may be only a fragment of its pathway. Arrows are two-way because the pipeline did not curate directions.

1. D-Ribulose-5-phosphate 3-epimerase (MNXR4653_i), EC 5.1.3.1
   D-xylulose 5-phosphate(2-) <-> D-ribulose 5-phosphate(2-)  (intracellular)
   Genes: EUBELI_RS01245 [EUBELI_00259] or rpe [EUBELI_00723] or MetaCyc_GH1N_259_MONOMER or MetaCyc_GH1N_723_MONOMER

2. beta-D-glucuronoside glucuronosohydrolase (MNXR59258_i), EC 3.2.1.31
   acceptor beta-D-glucuronoside + H2O <-> D-glucopyranuronate + a primary alcohol  (intracellular)
   Genes: uidA [EUBELI_20590]

3. D-glucuronate aldose-ketose-isomerase (MNXR2849_i), EC 5.3.1.12
   D-glucopyranuronate <-> D-fructuronate  (intracellular)
   Genes: uxaC [EUBELI_00905]

4. D-Mannonate:NAD+ 5-oxidoreductase (MNXR3421_i), EC 1.1.1.57
   H(+) + NADH(2-) + D-fructuronate <-> D-mannonate + NAD(+)  (intracellular)
   Genes: EUBELI_RS13095 [EUBELI_20594]

5. D-mannonate hydro-lyase (MNXR3617_i), EC 4.2.1.8
   H2O + 2-dehydro-3-deoxy-D-gluconate <-> D-mannonate  (intracellular)
   Genes: uxuA [EUBELI_20595] or MetaCyc_GH1N_2661_MONOMER or MetaCyc_GH1N_908_MONOMER

6. D-Altronate:NAD+ 3-oxidoreductase (MNXR32450_i), EC 1.1.1.57, 1.1.1.58
   H(+) + NADH(2-) + D-Tagaturonate <-> D-altronate + NAD(+)  (intracellular)
   Genes: EUBELI_RS04360 [EUBELI_00907]

7. D-altronate hydro-lyase (2-dehydro-3-deoxy-D-gluconate-forming) (MNXR686_i), EC 4.2.1.7
   H2O + 2-dehydro-3-deoxy-D-gluconate <-> D-altronate  (intracellular)
   Genes: EUBELI_RS04365 [EUBELI_00908] or MetaCyc_GH1N_908_MONOMER

8. 2-Dehydro-3-deoxy-D-gluconate:NAD+ 5-oxidoreductase (MNXR6834_i), EC 1.1.1.125, 1.1.1.127
   H(+) + NADH(2-) + 3-deoxy-D-glycero-hexo-2,5-diulosonate <-> 2-dehydro-3-deoxy-D-gluconate + NAD(+)  (intracellular)
   Genes: kduD [EUBELI_00528] or MetaCyc_GH1N_528_MONOMER

9. ATP:D-xylulose 5-phosphotransferase (MNXR35620_i), EC 2.7.1.17
   H(+) + D-xylulose 5-phosphate(2-) + ADP <-> ATP + D-Xylulose  (intracellular)
   Genes: xylB [EUBELI_00618]

10. D-Galacturonate aldose-ketose-isomerase (MNXR55612_i), EC 5.3.1.12
   D-Tagaturonate <-> alpha-D-galacturonate  (intracellular)
   Genes: uxaC [EUBELI_00905]

11. Pectin pectylhydrolase (MNXR35715_i), EC 3.1.1.11
   H2O + a pectin <-> methanol + Pectate  (intracellular)
   Genes: EUBELI_RS05690 [EUBELI_01174]

12. 5-Dehydro-4-deoxy-D-glucuronate ketol-isomerase (MNXR6566_i), EC 5.3.1.17
   5-dehydro-4-deoxy-D-glucuronate <-> 3-deoxy-D-glycero-hexo-2,5-diulosonate  (intracellular)
   Genes: kduI [EUBELI_01111] or MetaCyc_GH1N_1111_MONOMER

13. ATP:L-xylulose 1-phosphotransferase (MNXR59298_i), EC 2.7.1.5
   ATP + L-Xylulose <-> ADP + L-Xylulose 1-phosphate  (intracellular)
   Genes: rhaB [EUBELI_20224]

14. L-xylulose 1-phosphate glycolaldehyde-lyase (glycerone-phosphate-forming) (MNXR59283_i), EC 4.1.2.19
   H(+) + glycolaldehyde + glycerone phosphate <-> L-Xylulose 1-phosphate  (intracellular)
   Genes: rhaD [EUBELI_20222]

15. 2,5-dioxopentanoate:NADP+ 5-oxidoreductase (MNXR5727_i), EC 1.2.1.-, 1.2.1.26, 1.2.1.3
   H2O + NADP(+) + 2,5-dioxopentanoate <-> 2 H(+) + 2-oxoglutarate + NADPH  (intracellular)
   Genes: EUBELI_RS02065 [EUBELI_00427]